Pathway: Homologous recombination - Prochlorococcus marinus MIT 9515
KEGG pathway pmc03440
Organism: Prochlorococcus marinus MIT 9515 (Prokaryotes > Bacteria > Cyanobacteriota > Prochlorococcus)
Genes are placed on KEGG's reference pathway by orthology. The organism may not use every step.
Class: Genetic Information Processing > Replication and repair

Genes:
* P9515_18121: single-stranded DNA-binding protein [K03111]
* recF (P9515_17601): putative DNA repair and genetic recombination protein RecF [K03629]
* recO (P9515_04601): possible Recombination protein O (RecO) [K03584]
* recR (P9515_11881): RecR protein [K06187]
* recA (P9515_17441): RecA bacterial DNA recombination protein [K03553]
* polA (P9515_13041): DNA polymerase I [K02335; EC 2.7.7.7]
* ruvA (P9515_10251): putative holliday junction DNA helicase RuvA [K03550]
* ruvB (P9515_18041): Holliday junction DNA helicase RuvB [K03551; EC 5.6.2.4]
* ruvC (P9515_11451): Crossover junction endodeoxyribonuclease RuvC [K01159; EC 3.1.21.10]
* recG (P9515_08281): ATP-dependent DNA helicase recG [K03655; EC 5.6.2.4]
* recB (P9515_11941): possible UvrD/REP helicase subunit B [K03582; EC 3.1.11.5]
* recC (P9515_11961): possible exodeoxyribonuclease V subunit C 125 kD polypeptide [K03583; EC 3.1.11.5]
* recD (P9515_11931): possible exodeoxyribonuclease V 67 kD polypeptide [K03581; EC 3.1.11.5]
* dnaE (P9515_10281): DNA polymerase III, alpha subunit [K02337; EC 2.7.7.7]
* dnaN (P9515_00001): DNA polymerase III, beta chain [K02338; EC 2.7.7.7]
* dnaX (P9515_18481): DNA polymerase, gamma and tau subunits [K02343; EC 2.7.7.7]
* holA (P9515_18371): DNA polymerase III, delta subunit [K02340; EC 2.7.7.7]
* holB (P9515_01571): DNA polymerase III, delta prime subunit [K02341; EC 2.7.7.7]
* dnaQ (P9515_06861): possible DNA polymerase III, epsilon subunit [K02342; EC 2.7.7.7]
* priA (P9515_05611): primosomal protein N' (replication factor Y) [K04066; EC 5.6.2.4]
